One subsystem of iJM658 (Fxe/biomodels), a genome-scale metabolic model of an organism or community that the file does not name: 10 reactions and 8 genes.

reaction | equation | compartment | EC | gene rule | PMID
folylpolyglutamate synthase | GLU + ATP + THFGLU <-> PI + ADP + THFGLU3 | cytosol | - | CgS9114_08926 | -
5-methyltetrahydrofolate--homocysteine methyltransferase | LMETTRNA + FTHF -> THF + H + FOFMET | cytosol | - | CgS9114_06505 | -
serine hydroxymethyltransferase | THF + SER <-> METTHF + H2O + GLY | cytosol | - | CgS9114_09773 | -
thymidylate synthase (thyA) | METTHF + dUMP <-> DTMP + DHF | cytosol | - | CgS9114_13765 | -
methylenetetrahydrofolate dehydrogenase (NADP+) | METHF + NADPH <-> METTHF + NADP | cytosol | - | CgS9114_02683 | -
methylenetetrahydrofolate reductase (NADPH) | METTHF + H + NADPH -> MTHF + NADP | cytosol | - | CgS9114_08031 | -
5,10-methylenetetrahydrofolate reductase (NADH) | METTHF + H + NADH -> MTHF + NAD | cytosol | - | CgS9114_08031 | -
5-formyltetrahydrofolate cyclo-ligase (ADP-forming) | 5FTHF + ATP -> PI + METHF + ADP | cytosol | - | CgS9114_13950 | -
phosphoribosylglycinamide formyltransferase 1 (purN) | GAR + H2O + METHF -> FGAR + THF + 2 H | cytosol | - | CgS9114_05107 | -
methylenetetrahydrofolate dehydrogenase (NADP+) / methenyltetrahydrofolate cyclohydrolase | FTHF + H <-> H2O + METHF | cytosol | - | CgS9114_02683 | -

Subsystem: One carbon pool by folate